Gut microbiome atlas model msp_0041, a genome-scale metabolic model of Prevotella copri 1 (metagenomic species pangenome msp_0041): subsystems with one or two reactions
The model file names no subsystems; reactions are grouped by the subsystem or pathway that their identifiers have in BiGG, VMH, KEGG or MetaCyc, so a group may be only a fragment of its pathway.

(aminomethyl)phosphonate degradation
1. Pyrophosphate phosphohydrolase (rxn00001), EC 3.6.1.1
   H2O + PPi -> 2 Phosphate + 2 H+  (cytosol)

Taurine and hypotaurine metabolism
1. Acetyl-CoA:orthophosphate acetyltransferase (rxn00173), EC 2.3.1.8
   Phosphate + Acetyl-CoA + H+ <-> CoA + Acetylphosphate  (cytosol)
2. ATP:acetate phosphotransferase (rxn00225), EC 2.7.2.1, 2.7.2.15
   ADP + Acetylphosphate -> ATP + Acetate + H+  (cytosol)

superoxide radicals degradation
1. Superoxide:superoxide oxidoreductase (rxn00206), EC 1.15.1.1
   2 O2- -> O2 + H2O2  (cytosol)

glucose and glucose-1-phosphate degradation
1. D-Glucose-1-phosphate phosphohydrolase (rxn00221), EC 3.1.3.10
   H2O + Glucose-1-phosphate -> Phosphate + D-Glucose + H+  (cytosol)

Carbon fixation pathways in prokaryotes
1. (3S)-Citryl-CoA oxaloacetate-lyase (rxn00259), EC 4.1.3.34
   Acetyl-CoA + Oxaloacetate -> (3S)-Citryl-CoA  (cytosol)

D-Alanine metabolism
1. L-Alanine racemase (rxn00283), EC 5.1.1.1
   L-Alanine <-> D-Alanine  (cytosol)
2. D-AlanineD-Alanine ligase (ADP-forming) (rxn00851), EC 6.3.2.4
   ATP + 2 D-Alanine -> ADP + Phosphate + H+ + Ala-Ala  (cytosol)

Synthesis and degradation of ketone bodies
1. (S)-3-Hydroxy-3-methylglutaryl-CoA acetoacetate-lyase (rxn00991), EC 4.1.3.4
   HMG-CoA <-> Acetyl-CoA + Acetoacetate  (cytosol)
2. Succinyl-CoA:3-oxo-acid CoA-transferase (rxn00290), EC 2.8.3.5
   Succinyl-CoA + Acetoacetate <-> Succinate + Acetoacetyl-CoA  (cytosol)

superpathway of chorismate metabolism
1. GTP 7,8-8,9-dihydrolase (rxn00299), EC 3.5.4.16
   H2O + GTP -> Formate + H+ + 7,8-Dihydroneopterin 3'-triphosphate  (cytosol)

Lysine degradation
1. L-Lysine carboxy-lyase (rxn00322), EC 4.1.1.18
   L-Lysine + H+ -> CO2 + Cadaverine  (cytosol)
2. 5,10-Methylenetetrahydrofolate:glycine hydroxymethyltransferase (rxn02351), EC 2.1.2.1, 4.1.2.-
   Glycine + 4-Trimethylammoniobutanal <-> 3-Hydroxy-N6,N6,N6-trimethyl-L-lysine  (cytosol)

S-methyl-5-thio-alpha-D-ribose 1-phosphate degradation II
1. O-Acetyl-L-homoserine acetate-lyase (adding methanethiol) (rxn00453), EC 2.5.1.49, 4.2.99.10
   MTTL + O-Acetyl-L-homoserine -> Acetate + L-Methionine + H+  (cytosol)

pentose phosphate pathway (oxidative branch) I
1. D-Glucose-6-phosphate:NADP+ 1-oxoreductase (rxn00604), EC 1.1.1.49
   NADP + D-glucose-6-phosphate <-> NADPH + H+ + 6-phospho-D-glucono-1-5-lactone  (cytosol)

beta-alanine biosynthesis II
1. Propanoate:CoA ligase (AMP-forming) (rxn00674), EC 6.2.1.17, 6.2.1.1
   ATP + CoA + H+ + Propionate -> PPi + AMP + Propionyl-CoA  (cytosol)

choline-O-sulfate degradation
1. Choline sulfate sulfohydrolase (rxn00756), EC 3.1.6.6
   H2O + Choline sulfate -> Sulfate + H+ + Choline  (cytosol)

Carbon fixation in photosynthetic organisms
1. D-Fructose 6-phosphate:D-glyceraldehyde-3-phosphate glycolaldehyde (rxn00785), EC 2.2.1.1
   D-fructose-6-phosphate + Glyceraldehyde3-phosphate <-> D-Xylulose5-phosphate + D-Erythrose4-phosphate  (cytosol)
2. Sedoheptulose 1,7-bisphosphate D-glyceraldehyde-3-phosphate-lyase (rxn01334), EC 4.1.2.13
   Sedoheptulose 1,7-bisphosphate <-> Glycerone-phosphate + D-Erythrose4-phosphate  (cytosol)

superpathway of (Kdo)2-lipid A biosynthesis
1. D-Arabinose-5-phosphate ketol-isomerase (rxn01117), EC 5.3.1.13
   D-Arabinose5-phosphate <-> D-Ribulose5-phosphate  (cytosol)

succinoglycan biosynthesis
1. UDP galactose:undecaprenyl-phosphate galactose phosphotransferase (rxn01119), EC 2.7.8.6
   UDP-galactose + Undecaprenylphosphate <-> UMP + alpha-D-Galactosyl-diphosphoundecaprenol  (cytosol)

D-arabinose degradation II
1. D-Arabinose ketol-isomerase (rxn01152), EC 5.3.1.3
   D-Arabinose <-> D-Ribulose  (cytosol)

L-idonate degradation
1. D-Gluconate:NAD+ 5-oxidoreductase (rxn01276), EC 1.1.1.69
   NADH + H+ + 5-Dehydrogluconate -> NAD + GLCN  (cytosol)
2. D-Gluconate:NADP+ 5-oxidoreductase (rxn01278), EC 1.1.1.69
   NADPH + H+ + 5-Dehydrogluconate -> NADP + GLCN  (cytosol)

sedoheptulose bisphosphate bypass
1. ATP:Sedoheptulose 7-phosphate 1-phosphotransferase (rxn01343), EC 2.7.1.11
   ATP + Sedoheptulose7-phosphate -> ADP + Sedoheptulose 1,7-bisphosphate  (cytosol)

Retinol metabolism
1. Retinol:NAD+ oxidoreductase (rxn01530), EC 1.1.1.105, 1.1.1.1
   NADH + H+ + Retinal -> NAD + Retinol  (cytosol)
2. retinol: NADP+ oxidoreductase (rxn11890), EC 1.1.1.-, 1.1.1.300
   NADPH + H+ + Retinal -> NADP + Retinol  (cytosol)

Caprolactam degradation
1. cyclohexanol:NAD+ oxidoreductase (rxn01597), EC 1.1.1.90, 1.1.1.245
   NADH + H+ + Cyclohexanone -> NAD + Hexalin  (cytosol)
2. dicarboxylate acyl-coa dehydrogenase (c6:0) (rxn04752), EC 1.3.99.-
   FADH2 + 5-Carboxy-2-pentenoyl-CoA -> FAD + Adipyl-CoA  (cytosol)

L-lysine biosynthesis I
1. L-Aspartate-4-semialdehyde hydro-lyase (adding pyruvate and (rxn01644), EC 4.2.1.52
   Pyruvate + L-Aspartate4-semialdehyde -> 2 H2O + H+ + Dihydrodipicolinate  (cytosol)

Monoterpenoid biosynthesis
1. (+)-neomenthol:NADP+ oxidoreductase (rxn01850), EC 1.1.1.208
   NADPH + H+ + l-Menthone -> NADP + (+)-Neomenthol  (cytosol)

glycocholate metabolism (bacteria)
1. 3alpha,7alpha,12alpha-Trihydroxy-5beta-cholanate:NAD+ (rxn02012), EC 1.1.1.159
   NADH + H+ + 3alpha,12alpha-Dihydroxy-7-oxo-5beta-cholanate -> NAD + Cholate  (cytosol)

Penicillin and cephalosporin biosynthesis
1. Cephalosporin-C acetylhdrolase (rxn02196), EC 3.1.1.41
   H2O + Cephalosporin C -> Acetate + H+ + Deacetylcephalosporin C  (cytosol)
2. Penicillin hydrolase (rxn07099), EC 3.5.2.6
   H2O + Penam -> H+ + Penicilloic acid  (cytosol)

methylglyoxal degradation VI
1. (R)-Propane-1,2-diol:NAD+ oxidoreductase (rxn02209), EC 1.1.1.77
   NADH + H+ + D-Lactaldehyde -> NAD + (R)-1,2-Propanediol  (cytosol)

superpathway of seleno-compound metabolism
1. O3-Acetyl-L-serine acetate-lyase (adding hydrogen sulfide) (rxn02571), EC 2.5.1.47
   O-Acetyl-L-serine + Selenide <-> Acetate + H+ + Selenocysteine  (cytosol)

C5-Branched dibasic acid metabolism
1. L-threo-3-Methylaspartate ammonia-lyase (rxn02625), EC 4.3.1.2
   L-threo-3-Methylaspartate <-> NH3 + Mesaconate  (cytosol)

catechol degradation to beta-ketoadipate
1. 2,5-Dihydro-5-oxofuran-2-acetate lyase (decyclizing) (rxn02782), EC 5.5.1.1
   Muconolactone <-> H+ + cis,cis-Muconate  (cytosol)

D-Arginine and D-ornithine metabolism
1. D-threo-2,4-diaminopentanoate:NADP+ oxidoreductase(phosphorylating) (rxn02931), EC 1.2.1.12, 1.4.1.12
   H2O + NADP + 2,4-Diaminopentanoate <-> NADPH + NH3 + H+ + 2-Amino-4-oxopentanoate  (cytosol)

enterobacterial common antigen biosynthesis
1. dTDP-4-amino-4,6-dideoxy-D-galactose:2-oxoglutarate aminotransferase (rxn03066), EC 2.6.1.59, 2.6.1.33
   2-Oxoglutarate + dTDP-4-amino-4,6-dideoxy-D-galactose -> L-Glutamate + dTDP-4-oxo-6-deoxy-D-glucose  (cytosol)
2. UDP-N-acetylglucosamine:undecaprenylphosphate N-acetylglucosamine -1-phosphate transferase (rxn08040), EC 2.7.8.33
   UDP-N-acetylglucosamine + Undecaprenylphosphate <-> UMP + Undecaprenyl diphospho N-acetyl-glucosamine  (cytosol)

lactose degradation II
1. 3-Ketolactose galactohydrolase (rxn03273), EC 3.2.1.23
   H2O + 3-Ketolactose -> beta-D-Glucose + 3-Keto-beta-D-galactose  (cytosol)

Phenylpropanoid biosynthesis
1. beta-D-Glucosyl-2-coumarinate glucohydrolase (rxn03402), EC 3.2.1.21
   H2O + beta-D-Glucosyl-2-coumarinate -> D-Glucose + 2-Coumarinate  (cytosol)
2. S-adenosyl-L-methionine:caffeoyl-CoA 3-O-methyltransferase (rxn04432), EC 2.1.1.104
   S-Adenosyl-L-methionine + 5-Hydroxyferuloyl-CoA <-> S-Adenosyl-homocysteine + H+ + Sinapoyl-CoA  (cytosol)

Polycyclic aromatic hydrocarbon degradation
1. cis-4,5-dihydroxycyclohexa-1(6),2-diene-1,2-dicarboxylate:NAD+ (rxn03587), EC 1.3.1.64
   NAD + Phthalate-4,5-cis-dihydrodiol -> NADH + H+ + 4,5-Dihydroxyphthalate  (cytosol)

Toluene degradation
1. 4-Methylmuconolactone lyase (decyclizing) (rxn03612), EC 5.5.1.1
   4-Methylmuconolactone <-> H+ + 3-Methyl-cis,cis-muconate  (cytosol)

poly(ribitol phosphate) wall teichoic acid biosynthesis I (B. subtilis)
1. UDP-N-acetyl-D-mannosamine:N-acetyl-beta-D- (rxn03852), EC 2.4.1.187
   UDP-N-acetyl-D-mannosamine + Undecaprenyl diphospho N-acetyl-glucosamine <-> UDP + N-Acetyl-beta-D-mannosaminyl-1,4-N-acetyl-D- glucosaminyldiphosphoundecaprenol  (cytosol)

acetyl-CoA fermentation to butanoate II
1. (S)-3-Hydroxybutanoyl-CoA:NADP+ oxidoreductase (rxn03861), EC 1.1.1.157
   NADPH + H+ + Acetoacetyl-CoA -> NADP + 3-Hydroxybutanoyl-CoA  (cytosol)

unsaturated, even numbered fatty acid beta-oxidation
1. rxn03874, EC 4.2.1.17
   H2O + Crotonyl-CoA <-> 3-Hydroxybutanoyl-CoA  (cytosol)

Butirosin and neomycin biosynthesis
1. FMNH2:NAD+ oxidoreductase (rxn03974), EC 1.5.1.29
   NADH + FMN + H+ -> NAD + FMNH2  (cytosol)
2. FMNH2:NADP+ oxidoreductase (rxn03975), EC 1.5.1.29
   NADPH + FMN + H+ -> NADP + FMNH2  (cytosol)

Xylene degradation
1. 2-Hydroxy-5-methyl-cis,cis-muconic-semialdehyde formylhydrolase (rxn04096), EC 3.7.1.9
   H2O + 2-Hydroxy-5-methyl-cis,cis-muconic semialdehyde -> Formate + H+ + 2-Hydroxy-cis-hex-2,4-dienoate  (cytosol)
2. methylmalonate-semialdehyde dehydrogenase (propanol) (rxn09944), EC 1.2.1.27
   NAD + CoA + Propanal -> NADH + H+ + Propionyl-CoA  (cytosol)

Limonene and pinene degradation
1. cis-2-Methyl-5-isopropylhexa-2,5-dienoyl-CoA hydro-lyase (rxn04274), EC 4.2.1.17
   H2O + cis-2-Methyl-5-isopropylhexa-2,5-dienoyl-CoA <-> 3-Hydroxy-2,6-dimethyl-5-methylene-heptanoyl-CoA  (cytosol)
2. trans-2-Methyl-5-isopropylhexa-2,5-dienoyl-CoA hydro-lyase (rxn04275), EC 4.2.1.17
   H2O + trans-2-Methyl-5-isopropylhexa-2,5-dienoyl-CoA <-> 3-Hydroxy-2,6-dimethyl-5-methylene-heptanoyl-CoA  (cytosol)

Biosynthesis of ansamycins
1. sedoheptulose-7-phosphate:D-glyceraldehyde-3-phosphate (rxn04443), EC 2.2.1.1
   ribose-5-phosphate + Aminofructose 6-phosphate -> Sedoheptulose7-phosphate + Iminoerythrose 4-phosphate  (cytosol)

Biosynthesis of vancomycin group antibiotics
1. rxn04480
   H+ + Pyridoxamine phosphate + dTDP 1-ester with (6R)-5,6-dihydro-4-hydroxy-6-methyl-5-oxo-2H-pyran <-> Pyridoxal phosphate + dTDP-3-amino-2,3,6-trideoxy-D-threo-hexopyranos-4-ulose  (cytosol)

Naphthalene degradation
1. alcohol:NAD+ oxidoreductase (rxn04726), EC 1.1.1.1
   NADH + H+ + 1-Naphthaldehyde -> NAD + 1-Naphthalenemethanol  (cytosol)
2. alcohol:NAD+ oxidoreductase (rxn04736), EC 1.1.1.1
   NADH + H+ + 2-Naphthaldehyde -> NAD + (2-Naphthyl)methanol  (cytosol)

colanic acid building blocks biosynthesis
1. rxn04865, EC 1.1.1.271
   GDP-4-dehydro-D-rhamnose <-> GDP-4-keto-6-L-deoxygalactose  (cytosol)

formaldehyde oxidation II (glutathione-dependent)
1. S-(hydroxymethyl)glutathione:NADP+ oxidoreductase (rxn04938), EC 1.1.1.284
   NADP + S-(Hydroxymethyl)glutathione -> NADPH + H+ + S-Formylglutathione  (cytosol)

adenosylcobalamin biosynthesis II (aerobic)
1. S-adenosyl-L-methionine:precorrin-1 C-methyltransferase (rxn05006), EC 2.1.1.107
   S-Adenosyl-homocysteine + H+ + Precorrin 2 -> S-Adenosyl-L-methionine + Precorrin 1  (cytosol)
2. S-adenosyl-L-methionine:uroporphyrinogen-III C-methyltransferase (rxn05005), EC 2.1.1.107
   S-Adenosyl-homocysteine + H+ + Precorrin 1 -> S-Adenosyl-L-methionine + UroporphyrinogenIII  (cytosol)

kojibiose degradation
1. 2-alpha-D-glucosyl-D-glucose:phosphate beta-D-glucosyltransferase (rxn05025), EC 2.4.1.230
   Phosphate + H+ + 2-alpha-D-Glucosyl-D-glucose <-> D-Glucose + beta-D-Glucose 1-phosphate  (cytosol)

tetrahydropteridine recycling
1. 5,6,7,8-tetrahydropteridine:NADH+ oxidoreductase (rxn05087), EC 1.5.1.34
   NAD + Tetrahydropteridine -> NADH + H+ + Dihydropteridine  (cytosol)
2. 5,6,7,8-tetrahydropteridine:NADPH+ oxidoreductase (rxn05088), EC 1.5.1.34
   NADP + Tetrahydropteridine -> NADPH + H+ + Dihydropteridine  (cytosol)

long-chain fatty acid activation
1. fatty-acid--CoA ligase (tetradecanoate) (rxn05736), EC 6.2.1.3
   ATP + CoA + H+ + Myristic acid -> PPi + AMP + Myristoyl-CoA  (cytosol)

hydrogen oxidation II (aerobic, NAD)
1. Hydrogen:NAD+ oxidoreductase (rxn05887), EC 1.12.1.2
   NAD + H2 -> NADH + H+  (cytosol)

N-Glycan biosynthesis
1. GDPmannose:dolichyl-phosphate O-beta-D-mannosyltransferase (rxn05918), EC 2.4.1.83
   GDP-mannose + Dolichyl phosphate <-> GDP + Dolichyl phosphate D-mannose  (cytosol)

S-adenosyl-L-methionine cycle I
1. S-(5-deoxy-D-ribos-5-yl)-L-homocysteine homocysteine-lyase (rxn05958), EC 4.4.1.21
   S-Ribosylhomocysteine -> Homocysteine + 4-5-dihydroxy-2-3-pentanedione  (cytosol)

Salmonella enterica serotype O:4 O antigen biosynthesis (group B1)
1. CDPabequose:D-mannosyl-L-rhamnosyl-D-galactose-1-diphospholipid (rxn06733), EC 2.4.1.60
   CDP-abequose + D-Mannosyl-L-rhamnosyl-D-galactose-1-diphospholipid <-> CDP + D-Abequosyl-D-mannosyl-rhamnosyl-D-galactose-1-diphospholipid  (cytosol)

Glycosphingolipid biosynthesis - ganglio series
1. N-Acetyl-D-galactosaminyl-(N-acetylneuraminyl)-D-galactosyl-D- (rxn06737), EC 3.2.1.52
   H2O + GM2 -> N-Acetyl-D-chondrosamine + GM3  (cytosol)

hydrogen oxidation III (anaerobic, NADP)
1. hydrogen:NADP+ oxidoreductase (rxn07200), EC 1.12.1.2
   NADP + H2 -> NADPH + H+  (cytosol)

UREA CYCLE
1. rxn07456, EC 6.3.5.5
   2 ATP + NH3 + H2CO3 -> 2 ADP + Phosphate + H+ + Carbamoylphosphate  (cytosol)

vancomycin resistance I
1. D-Ala-D-Ala dipeptidase (rxn07466), EC 3.4.13.22, 3.4.17.14
   H2O + Ala-Ala <-> 2 D-Alanine  (cytosol)

Ascorbate and aldarate metabolism
1. rxn07486, EC 2.7.1.69
   L-Ascorbate + H+ + Protein N-pros-phosphohistidine -> Protein histidine + L-Ascorbate 6-phosphate  (cytosol)
2. rxn07489, EC 3.1.3.-
   H2O + L-Galactose 1-phosphate -> Phosphate + H+ + L-Galactose  (cytosol)

Biosynthesis of unsaturated fatty acids
1. rxn07573, EC 1.1.1.-
   NADPH + H+ + 3-Oxostearoyl-CoA -> NADP + 3-Hydroxystearoyl-CoA  (cytosol)

Geraniol degradation
1. 3-hydroxy-5-methylhex-4-enoyl-CoA hydro-lyase (rxn07882), EC 4.2.1.17
   H2O + (2E)-5-Methylhexa-2,4-dienoyl-CoA -> 3-Hydroxy-5-methylhex-4-enoyl-CoA  (cytosol)
2. geranoyl-CoA:carbon-dioxide ligase (ADP-forming) (rxn11569), EC 6.4.1.5
   ATP + H2CO3 + Geranoyl-CoA <-> ADP + Phosphate + H+ + Isohexenyl-glutaconyl-CoA  (cytosol)

Fluorobenzoate degradation
1. 4-fluoromuconolactone lyase (decyclizing) (rxn07904), EC 5.5.1.1
   H+ + 3-Fluoro-cis,cis-muconate <-> 4-Fluoromuconolactone  (cytosol)
2. Glutathione S-transferase (rxn12154), EC 2.5.1.18
   GSH + R-CN <-> H+ + HCN + R-S-Glutathione  (cytosol)

superpathway of cytosolic glycolysis (plants), pyruvate dehydrogenase and TCA cycle
1. 2-Oxogluterate dehydrogenase (rxn08094), EC 1.2.4.2, 1.8.1.4, 2.3.1.61
   NAD + CoA + 2-Oxoglutarate -> NADH + CO2 + Succinyl-CoA  (cytosol)

superpathway of fatty acid biosynthesis II (plant)
1. enoyl-[acyl-carrier-protein] reductase (NADH) (n-C16:0) (rxn08392), EC 1.3.1.9
   NADH + H+ + (2E)-Hexadecenoyl-[acp] -> NAD + Palmitoyl-ACP  (cytosol)

palmitate biosynthesis I (animals and fungi)
1. enoyl-[acyl-carrier-protein] reductase (NADPH) (n-C16:0) (rxn08393), EC 1.3.1.10
   NADPH + H+ + (2E)-Hexadecenoyl-[acp] -> NADP + Palmitoyl-ACP  (cytosol)

superpathway of branched chain amino acid biosynthesis
1. ketol-acid reductoisomerase (2-Acetolactate) (rxn08764), EC 1.1.1.86
   NADPH + H+ + 2-Aceto-2-hydroxybutanoate -> NADP + 2,3-Dihydroxy-3-methylvalerate  (cytosol)

spermine and spermidine degradation I
1. Spermidine acetyltransferase (rxn09264), EC 2.3.1.57
   Acetyl-CoA + Spermidine -> CoA + H+ + N1-Acetylspermidine  (cytosol)

superpathway of phospholipid biosynthesis I (bacteria)
1. stearoyl-glycerol-3-phosphate O-acyltransferase (rxn10204), EC 2.3.1.15
   Glycerol-3-phosphate + strcoa -> CoA + 1-octadecanoyl-sn-glycerol 3-phosphate  (cytosol)

1,5-anhydrofructose degradation
1. 1,5-anhydro-D-mannitol:NADP+ oxidoreductase (rxn11728), EC 1.1.1.292
   NADPH + H+ + 1,5-Anhydro-D-fructose -> NADP + 1,5-Anhydro-D-mannitol  (cytosol)

Lipoic acid metabolism
1. protein N6-(octanoyl)lysine:sulfur sulfurtransferase (rxn14033), EC 2.8.1.8
   2 S-Adenosyl-L-methionine + 2 S + Protein N6-(octanoyl)lysine -> 2 L-Methionine + 2 5'-Deoxyadenosine + Protein N6-(lipoyl)lysine  (cytosol)

sulfide oxidation III (persulfide dioxygenase)
1. S-sulfanylglutathione:oxygen oxidoreductase (rxn14050), EC 1.13.11.18
   H2O + O2 + S-Sulfanylglutathione -> GSH + Sulfite  (cytosol)

ketogluconate metabolism
1. 2-dehydro-L-idonate:NADP+ 5-oxidoreductase (rxn14063), EC 1.1.1.274
   NADP + L-Sorbosonate <-> NADPH + H+ + 2,5-diketo-D-gluconate  (cytosol)

ATP biosynthesis
1. ATP synthase (four protons for one ATP) (periplasm) (rxn08173), EC 3.6.3.14, 7.1.2.2
   ADP [cytosol] + Phosphate [cytosol] + 4 H+ [extracellularC] -> H2O [cytosol] + ATP [cytosol] + 3 H+ [cytosol]

L-leucine degradation I
1. 4-Methyl-2-oxopentanoate:NAD+ oxidoreductase (rxn01207_1), EC 1.2.1.25
   ADP + Phosphate + Isovaleryl-CoA -> ATP + CoA + Isovaleric acid  (cytosol)